One subsystem of 306537.10 (emmamglass/ProbioticsAndWomensHealth), a genome-scale metabolic model of Corynebacterium jeikeium K411: 14 reactions and 16 genes.
The model file names no subsystems; reactions are grouped by the subsystem or pathway that their identifiers have in BiGG, VMH, KEGG or MetaCyc, so a group may be only a fragment of its pathway.
Identifiers like cjk:jk2077 are KEGG genes, often of other species, which seem to stand in for this genome's matching genes.

1. Ribokinase, EC 2.7.1.15
   D-Ribose + ATP <=> ADP + H+ + ribose-5-phosphate  (cytosol)
   Genes: cjk:jk2077

2. 5-phosphoribose isomerase, EC 5.3.1.6
   ribose-5-phosphate <=> D-Ribulose5-phosphate  (cytosol)
   Genes: cjk:jk0541

3. Phosphogluconate Dehydrogenase (Decarboxylating), EC 1.1.1.351, 1.1.1.44
   6-Phospho-D-gluconate + NADP <=> NADPH + CO2 + D-Ribulose5-phosphate  (cytosol)
   Genes: cjk:jk0912 or mkr:MKOR_00050 or snu:SPNA45_01674

4. Erythrose-4-Phosphate Epimerase, EC 5.1.3.1
   D-Ribulose5-phosphate <=> D-Xylulose5-phosphate  (cytosol)
   Genes: cjk:jk1011

5. Transketolase, EC 2.2.1.1
   D-Xylulose5-phosphate + alpha-D-Ribose 5-phosphate <=> Sedoheptulose7-phosphate + Glyceraldehyde3-phosphate  (cytosol)
   Genes: apv:Apar_0129 or cjk:jk0992

6. D-Fructose 6-phosphate:D-glyceraldehyde-3-phosphate glycolaldehyde transferase, EC 2.2.1.1
   D-Xylulose5-phosphate + D-Erythrose4-phosphate <=> Glyceraldehyde3-phosphate + 6-O-phosphonato-beta-D-fructofuranose  (cytosol)
   Genes: apv:Apar_0129 or cjk:jk0992

7. 2-Deoxy-D-Ribose-5-Phosphate Acetaldehyde-Lyase (D-Glyceraldehyde-3-Phosphate-Forming), EC 4.1.2.4
   deoxyribose-5-phosphate <=> Acetaldehyde + Glyceraldehyde3-phosphate  (cytosol)
   Genes: cjk:jk1923

8. Transaldolase, EC 2.2.1.2
   Glyceraldehyde3-phosphate + Sedoheptulose7-phosphate <=> D-fructose-6-phosphate + D-Erythrose4-phosphate  (cytosol)
   Genes: cjk:jk0993

9. 5-phosphoribose pyrophosphorylase, EC 2.7.6.1
   ATP + ribose-5-phosphate <=> AMP + H+ + PRPP  (cytosol)
   Genes: cjk:jk1493

10. Deoxyribokinase, EC 2.7.1.15
   deoxyribose-5-phosphate + ADP + H+ <=> Thyminose + ATP  (cytosol)
   Genes: cjk:jk2077

11. Phosphoglucomutase, EC 5.4.2.2, 5.4.2.7
   Ribose 1-phosphate <=> alpha-D-Ribose 5-phosphate  (cytosol)
   Genes: scou:SCORR_v1c07590 or cjk:jk0468

12. 6-phosphoglucose dehydrogenase, EC 1.1.1.49
   NADP + beta-D-Glucose 6-phosphate <=> 6-phospho-D-glucono-1-5-lactone + NADPH + H+  (cytosol)
   Genes: cjk:jk0994

13. 6-Phosphogluconolactonase, EC 3.1.1.31
   H2O + 6-phospho-D-glucono-1-5-lactone <=> H+ + 6-Phospho-D-gluconate  (cytosol)
   Genes: cjk:jk0996

14. Gluconokinase, EC 2.7.1.12
   GLCN + ATP <=> ADP + H+ + 6-Phospho-D-gluconate  (cytosol)
   Genes: cjk:jk0381

Genes: cjk:jk0541, cjk:jk2077, scou:SCORR_v1c07590, cjk:jk0468, cjk:jk0912, mkr:MKOR_00050, snu:SPNA45_01674, apv:Apar_0129, cjk:jk0992, cjk:jk1923, cjk:jk0994, cjk:jk0996, cjk:jk0381, cjk:jk1011, cjk:jk1493, cjk:jk0993

Subsystem: Pentose phosphate pathway